Path2Models BMID000000140596: Reactions with no subsystem (part 3 of 3)
Organism: Olsenella uli (strain ATCC 49627 / DSM 7084 / CIP 109912 / JCM 12494 / VPI D76D-27C)
394 reactions and 230 genes.

reaction | equation | compartment | EC | gene rule | PMID
MNXR24122_i | DNA containing a base with lesion + H2O ⇌ base with lesion + a DNA containing abasic site | intracellular | 3.2.2.28 | MetaCyc_GHMD_1308_MONOMER | -
MNXR20028_i | a 3'-terminal unsaturated sugar + a 5'-phosphopolynucleotide ⇌ a DNA containing abasic site | intracellular | 4.2.99.18 | MetaCyc_GHMD_1756_MONOMER | -
MNXR22956_i | a cis-2-enoyl-CoA + H2O ⇌ a (3R)-3-hydroxyacyl-CoA | intracellular | 4.2.1.17 | MetaCyc_GHMD_187_MONOMER | -
MNXR22911_i | H2O + a trans-2-enoyl-CoA ⇌ a (3R)-3-hydroxyacyl-CoA | intracellular | 4.2.1.119 | MetaCyc_GHMD_187_MONOMER | -
MNXR37313_i | beta-D-glucose 1-phosphate(2-) ⇌ alpha-D-glucose 1-phosphate(2-) | intracellular | - | - | -
MNXR61973_i | limit dextrin + alpha-D-glucose 1-phosphate(2-) ⇌ glycogen + phosphate | intracellular | 2.4.1.1 | MetaCyc_GHMD_499_MONOMER or MetaCyc_GHMD_1754_MONOMER | -
MNXR37145_i | alpha-maltotetraose + alpha-D-glucose 1-phosphate(2-) ⇌ glycogen + phosphate | intracellular | 2.4.1.1 | MetaCyc_GHMD_499_MONOMER or MetaCyc_GHMD_1754_MONOMER | -
MNXR63227_i | H2O + glycogen ⇌ linear maltodextrin | intracellular | 3.2.1.68 | - | -
1,4-alpha-D-Glucan:orthophosphate alpha-D-glucosyltransferase | linear maltodextrin + phosphate ⇌ linear maltodextrin + alpha-D-glucose 1-phosphate(2-) | intracellular | 2.4.1.1 | MetaCyc_GHMD_499_MONOMER or MetaCyc_GHMD_1754_MONOMER | -
MNXR62565_i | starch + H2O ⇌ D-glucopyranose + linear maltodextrin + beta-maltose | intracellular | 3.2.1.- | MetaCyc_GHMD_557_MONOMER or MetaCyc_GHMD_1523_MONOMER | -
MNXR61690_i | alpha,alpha-trehalose + linear maltodextrin ⇌ a maltooligosyl-trehalose | intracellular | 3.2.1.141 | MetaCyc_GHMD_557_MONOMER or MetaCyc_GHMD_1523_MONOMER | -
MNXR61837_i | linear maltodextrin ⇌ a maltooligosyl-trehalose | intracellular | 5.4.99.15 | - | -
MNXR62566_i | linear maltodextrin + alpha-D-glucose ⇌ linear maltodextrin + beta-maltose | intracellular | 2.4.1.25 | MetaCyc_GHMD_1750_MONOMER or MetaCyc_GHMD_1518_MONOMER | -
MNXR39720_i | H2O + alpha-maltotriose ⇌ beta-maltose + alpha-D-glucose | intracellular | 3.2.1.20 | MetaCyc_GHMD_1750_MONOMER | -
MNXR39733_i | beta-D-glucose + alpha-maltoheptaose ⇌ alpha-maltohexaose + beta-maltose | intracellular | - | MetaCyc_GHMD_1750_MONOMER | -
MNXR61672_i | starch + H2O ⇌ glucose + beta-maltose | intracellular | 3.2.1.1 | MetaCyc_GHMD_557_MONOMER or MetaCyc_GHMD_1523_MONOMER | -
MNXR39730_i | beta-D-glucose + alpha-maltotetraose ⇌ alpha-maltotriose + beta-maltose | intracellular | 2.4.1.25 | MetaCyc_GHMD_1750_MONOMER or MetaCyc_GHMD_1518_MONOMER | -
MNXR39737_i | alpha-maltotriose + alpha-D-glucose 1-phosphate(2-) ⇌ alpha-maltotetraose + phosphate | intracellular | 2.4.1.1 | MetaCyc_GHMD_499_MONOMER or MetaCyc_GHMD_1754_MONOMER | -
MNXR63884_i | H2O + limit dextrin ⇌ alpha-maltotetraose + a debranched limit dextrin | intracellular | 3.2.1.33 | - | -
MNXR37839_i | alpha-D-glucose 1-phosphate(2-) ⇌ a debranched limit dextrin + phosphate | intracellular | 2.4.1.1 | MetaCyc_GHMD_499_MONOMER or MetaCyc_GHMD_1754_MONOMER | -
MNXR19762_i | beta-D-glucose + a debranched limit dextrin ⇌ a limit dextrin with short branches + H2O | intracellular | 3.2.1.33 | - | -
MNXR63669_i | limit dextrin ⇌ a limit dextrin with short branches | intracellular | 2.4.1.25 | MetaCyc_GHMD_1750_MONOMER or MetaCyc_GHMD_1518_MONOMER | -
MNXR62592_i | alpha-maltotriose + glucan ⇌ D-glucopyranose + glucan | intracellular | 2.4.1.25 | MetaCyc_GHMD_1750_MONOMER or MetaCyc_GHMD_1518_MONOMER | -
MNXR61734_i | H2O + alpha-D-glucose ⇌ alpha-maltohexaose + alpha-D-glucose | intracellular | 3.2.1.1, 3.2.1.98 | MetaCyc_GHMD_557_MONOMER or MetaCyc_GHMD_1523_MONOMER | -
MNXR63885_i | phosphate + alpha-D-glucose ⇌ alpha-D-glucose 1-phosphate(2-) + alpha-D-glucose | intracellular | 2.4.1.1 | MetaCyc_GHMD_499_MONOMER or MetaCyc_GHMD_1754_MONOMER | -
MNXR61972_i | ADP + alpha-D-glucose ⇌ ADP-D-glucose + alpha-D-glucose | intracellular | 2.4.1.21 | MetaCyc_GHMD_1751_MONOMER | -
MNXR14470_i | H2O + nigerose ⇌ 2 alpha-D-glucose | intracellular | 3.2.1.-, 3.2.1.20, 3.2.1.3 | MetaCyc_GHMD_64_MONOMER or MetaCyc_GHMD_386_MONOMER or MetaCyc_GHMD_1770_MONOMER or MetaCyc_GHMD_1772_MONOMER | -
MNXR61869_i | H2O + alpha-D-glucose ⇌ alpha-maltopentaose + alpha-D-glucose | intracellular | 3.2.1.1 | MetaCyc_GHMD_557_MONOMER or MetaCyc_GHMD_1523_MONOMER | -
MNXR22483_i | a long-linear glucan + alpha-D-glucose ⇌ a short glucan | intracellular | 2.4.1.25 | MetaCyc_GHMD_1750_MONOMER or MetaCyc_GHMD_1518_MONOMER | -
MNXR22480_i | H2O + a long-linear glucan ⇌ a short glucan | intracellular | 3.2.1.1 | MetaCyc_GHMD_557_MONOMER or MetaCyc_GHMD_1523_MONOMER | -
MNXR61715_i | H2O + a 1,3-β-D-glucan ⇌ a 1,3-β-D-glucan + alpha-D-glucose | intracellular | 3.2.1.58 | MetaCyc_GHMD_1476_MONOMER | -
MNXR61970_i | alpha-D-glucose ⇌ glycogen | intracellular | 2.4.1.18 | MetaCyc_GHMD_1755_MONOMER | -
MNXR22897_i | glycogen ⇌ a glucosylated glycogenin | intracellular | 2.4.1.18 | - | -
MNXR63373_i | alpha-D-glucose ⇌ starch | intracellular | 2.4.1.18 | MetaCyc_GHMD_1755_MONOMER | -
MNXR22478_i | starch + H2O ⇌ a large-branched glucan | intracellular | 3.2.1.1 | MetaCyc_GHMD_557_MONOMER or MetaCyc_GHMD_1523_MONOMER | -
MNXR37629_i | a long-linear glucan + phosphate ⇌ a long-linear glucan + alpha-D-glucose 1-phosphate(2-) | intracellular | 2.4.1.1 | MetaCyc_GHMD_499_MONOMER or MetaCyc_GHMD_1754_MONOMER | -
MNXR37560_i | a linear malto-oligosaccharide + phosphate ⇌ a linear malto-oligosaccharide + alpha-D-glucose 1-phosphate(2-) | intracellular | 2.4.1.1 | MetaCyc_GHMD_499_MONOMER or MetaCyc_GHMD_1754_MONOMER | -
MNXR20373_i | H(+) + alpha-D-galactose 1-phosphate(2-) + ADP ⇌ ATP + alpha-D-galactose | intracellular | 2.7.1.6 | - | -
MNXR8754_i | beta-D-galactose ⇌ alpha-D-galactose | intracellular | 5.1.3.3, 5.1.3.- | MetaCyc_GHMD_842_MONOMER or MetaCyc_GHMD_1584_MONOMER | -
RXN-14026 | CMP + H2O ⇌ cytidine + phosphate | intracellular | - | - | -
MNXR57101_i | H(+) + AMP + Thiamine diphosphate ⇌ ATP + thiamine(1+) | intracellular | 2.7.6.2 | MetaCyc_GHMD_1094_MONOMER | -
MNXR62083_i | H(+) + pyrimidine nucleoside + phosphate ⇌ alpha-D-ribose 1-phosphate(2-) + pyrimidine nucleobase | intracellular | 2.4.2.2 | MetaCyc_GHMD_204_MONOMER | -
MNXR37237_i | purine ribonucleoside + phosphate ⇌ alpha-D-ribose 1-phosphate(2-) + purine nucleobase | intracellular | 2.4.2.1 | MetaCyc_GHMD_198_MONOMER or MetaCyc_GHMD_1457_MONOMER or MetaCyc_GHMD_1495_MONOMER | -
RXN-14029 | a purine 2'-deoxyribonucleoside: + phosphate ⇌ purine nucleobase + 2-deoxy-alpha-D-ribose 1-phosphate(2-) | intracellular | - | MetaCyc_GHMD_198_MONOMER or MetaCyc_GHMD_1457_MONOMER or MetaCyc_GHMD_1495_MONOMER | -
MNXR37677_i | purine ribonucleoside + arsenate(2-) ⇌ ribose-1-arsenate + purine nucleobase | intracellular | 2.4.2.1 | MetaCyc_GHMD_198_MONOMER or MetaCyc_GHMD_1457_MONOMER or MetaCyc_GHMD_1495_MONOMER | -
MNXR37391_i | ditrans,octacis-undecaprenyl phosphate + UDP-N-acetylmuramoyl-L-alanyl-γ-D-glutamyl-L-lysyl-D-alanine ⇌ N-acetylmuramoyl-L-alanyl-γ-D-glutamyl-L-lysyl- D-alanyl-diphosphoundecaprenol + UMP(2-) | intracellular | 2.7.8.13 | MetaCyc_GHMD_1131_MONOMER | -
MNXR62354_i | H(+) + N-acetylmuramoyl-L-alanyl-D-glutamyl-L-lysyl-D-alanine-diphosphoundecaprenyl-N-acetylglucosamine + UDP ⇌ N-acetylmuramoyl-L-alanyl-γ-D-glutamyl-L-lysyl- D-alanyl-diphosphoundecaprenol + UDP-N-acetyl-alpha-D-glucosamine(2-) | intracellular | 2.4.1.227 | MetaCyc_GHMD_1128_MONOMER | -
MNXR62270_i | H(+) + N-acetylglucosamine--N-acetylmuramyl-(pentapeptide) pyrophosphoryl-decaprenol + UDP ⇌ N-acetylmuramoyl-pentapeptide-diphospho-decaprenol + UDP-N-acetyl-alpha-D-glucosamine(2-) | intracellular | 2.4.1.227 | MetaCyc_GHMD_1128_MONOMER | -
MNXR62269_i | UDP-N-acetylmuramoyl-L-alanyl-D-glutamyl-6-carboxy-L-lysyl-D-alanyl-D-alanine + trans,octacis-decaprenyl phosphate ⇌ N-acetylmuramoyl-pentapeptide-diphospho-decaprenol + UMP(2-) | intracellular | 2.7.8.- | MetaCyc_GHMD_1131_MONOMER | -
RXN-14025 | UMP(2-) + H2O ⇌ uridine + phosphate | intracellular | - | - | -
MNXR36198_i | UDP-N-acetylmuramoyl-L-alanyl-gamma-D-glutamyl-L-lysyl-D-alanyl-D-alanine(3-) + ditrans,octacis-undecaprenyl phosphate ⇌ undecaprenyldiphosphonato-N-acetylmuramoyl-L-alanyl-D-gamma-glutamyl-L-lysyl-D-alanyl-D-alanine + UMP(2-) | intracellular | 2.7.8.13 | MetaCyc_GHMD_1131_MONOMER | -
MNXR63873_i | single-stranded DNA ⇌ a short RNA Segment | intracellular | 2.7.7.- | MetaCyc_GHMD_1024_MONOMER | -
MNXR21669_i | H2O + 5-chloro-4-hydroxy-2-oxopentanoate ⇌ 5-chloro-5-deoxy-D-ribonate | intracellular | 4.2.1.- | - | -
MNXR21666_i | H(+) + 5-chloro-5-deoxy-D-ribonate ⇌ 5-chloro-5-deoxy-D-ribono-γ-lactone + H2O | intracellular | - | - | -
MNXR24324_i | AMP + RNase II substrate with no poly-A tail ⇌ RNase II poly-A substrate mRNA | intracellular | 3.1.13.1 | MetaCyc_GHMD_159_MONOMER | -
MNXR61793_i | H2O + bleomycin ⇌ a deamido-bleomycin | intracellular | 3.4.22.40 | MetaCyc_GHMD_1113_MONOMER or MetaCyc_GHMD_1114_MONOMER | -
MNXR24194_i | a DNA segment ⇌ a DNA segment in reverse orientation | intracellular | 5.99.1.- | MetaCyc_GHMD_984_MONOMER | -
R03979 | H2O + aryl dialkyl phosphate ⇌ phenol + dialkyl phosphate | intracellular | 3.1.8.1 | MetaCyc_GHMD_18_MONOMER | -
aryl-sulfate sulfohydrolase | H(+) + phenol + sulfate ⇌ aryl sulfate + H2O | intracellular | 3.1.6.1 | MetaCyc_GHMD_690_MONOMER | -
AMINOPARATHION-PHOSPHATASE-RXN | amino-parathion: C10H16NO3PS + H2O ⇌ H(+) + diethylthiophosphate + 4-aminophenol | intracellular | - | MetaCyc_GHMD_18_MONOMER | -
MNXR9199_i | a pseudouridine2605 in 23S rRNA ⇌ a 23S rRNA uridine2605 | intracellular | 5.4.99.22 | MetaCyc_GHMD_938_MONOMER | -
MNXR62026_i | (6S)-5,6,7,8-tetrahydrofolate + N-formylmethionyl-tRNA(fMet) ⇌ 10-formyltetrahydrofolate(2-) + L-methionyl-tRNA(fMet) | intracellular | 2.1.2.9 | MetaCyc_GHMD_1097_MONOMER | -
MNXR23433_i | H2O + parathion-methyl ⇌ 2 H(+) + dimethylthiophosphate + 4-nitrophenolate | intracellular | 3.1.8.1 | MetaCyc_GHMD_18_MONOMER | -
MNXR48354_i | a tRNA pseudouridine38-40 ⇌ a tRNA uridine38-40 | intracellular | 5.4.99.12 | MetaCyc_GHMD_1065_MONOMER or MetaCyc_GHMD_1613_MONOMER | -
MNXR49336_i | peptidylproline (ω = 180) ⇌ peptidylproline (ω = 0) | intracellular | 5.2.1.8 | MetaCyc_GHMD_418_MONOMER or MetaCyc_GHMD_732_MONOMER or MetaCyc_GHMD_877_MONOMER | -
MNXR62606_i | H2O + Asn-tRNA(Asn) ⇌ 2 H(+) + L-asparagine zwitterion + tRNA(Asn) | intracellular | 3.1.1.29 | MetaCyc_GHMD_417_MONOMER or MetaCyc_GHMD_1606_MONOMER | -
MNXR61873_i | H2O + N-substituted aminoacyl-tRNA ⇌ an N-substituted amino acid + polynucleotide | intracellular | 3.1.1.29 | MetaCyc_GHMD_417_MONOMER or MetaCyc_GHMD_1606_MONOMER | -
MNXR2316_i | (6R)-5,10-methenyltetrahydrofolate + ADP + phosphate ⇌ (6S)-5-formyltetrahydrofolate(2-) + ATP | intracellular | 6.3.3.2 | MetaCyc_GHMD_809_MONOMER or MetaCyc_GHMD_863_MONOMER | -
MNXR24096_i | H(+) + 3-isopropenyl-6-oxoheptanoate ⇌ 7-hydroxy-4-isopropenyl-7-methyloxepan-2-one | intracellular | 1.14.13.105 | - | -
Nucleoside-2',3'-cyclic-phosphate 3'-nucleotidohydrolase | H2O + a nucleoside 2',3'-cyclic phosphate ⇌ H(+) + nucleoside 3'-phosphate | intracellular | 3.1.4.16 | MetaCyc_GHMD_982_MONOMER | -
MNXR20792_i | (S)-4,5-dihydroxypentane-2,3-dione ⇌ (2S,4S)-2-methyl-2,4-dihydroxydihydrofuran-3-one | intracellular | - | - | -
MNXR20794_i | H2O + (2S,4S)-2-methyl-2,4-dihydroxydihydrofuran-3-one ⇌ (2S,4S)-2-methyl-2,3,3,4-tetrahydroxytetrahydrofuran | intracellular | - | - | -
MNXR20475_i | H(+) + a kanamycin-3-phosphate + ADP ⇌ kanamycins + ATP | intracellular | 2.7.1.95 | MetaCyc_GHMD_823_MONOMER | -
MNXR19906_i | cleaved repressor LexA ⇌ repressor LexA | intracellular | 3.4.21.88 | MetaCyc_GHMD_975_MONOMER | -
MNXR63184_i | 2-acylglycerol ⇌ a monoacylglycerol | intracellular | - | - | -
MNXR49662_i | cellodextrin ⇌ cellulose + H2O | intracellular | 3.2.1.4 | MetaCyc_GHMD_64_MONOMER or MetaCyc_GHMD_386_MONOMER or MetaCyc_GHMD_1770_MONOMER or MetaCyc_GHMD_1772_MONOMER | -
MNXR21182_i | 4 H2O + 2 a peptidoglycan dimer (mycobacteria) ⇌ H(+) + a peptidoglycan with D,D cross-links (mycobacteria) + 4 D-alanine zwitterion + ω, mono-trans,octa-cis-decaprenyl diphosphate | intracellular | - | MetaCyc_GHMD_592_MONOMER | -
MNXR21372_i | H(+) + ω, mono-trans,octa-cis-decaprenyl diphosphate + a peptidoglycan dimer (mycobacteria) ⇌ 2 N-acetylglucosamine--N-acetylmuramyl-(pentapeptide) pyrophosphoryl-decaprenol | intracellular | 2.4.1.- | MetaCyc_GHMD_592_MONOMER | -
MNXR21181_i | 4 H2O + 2 a peptidoglycan dimer (mycobacteria) ⇌ H(+) + a peptidoglycan with L,D cross-links (mycobacteria) + 4 D-alanine zwitterion + ω, mono-trans,octa-cis-decaprenyl diphosphate | intracellular | - | - | -
MNXR62348_i | a peptidoglycan dimer (meso-diaminopimelate containing) + 2 H2O ⇌ a peptidoglycan with D,D cross-links (meso-diaminopimelate containing) + 2 D-alanine zwitterion + Undecaprenyl diphosphate | intracellular | 3.4.16.4 | MetaCyc_GHMD_1133_MONOMER | -
MNXR62356_i | H(+) + a peptidoglycan tetramer with L,D cross-links (L-lys-D-Asn-L-Lys) + 4 D-alanine zwitterion + Undecaprenyl diphosphate ⇌ 2 a peptidoglycan dimer (tetrapeptide) + 3 H2O | intracellular | 3.4.16.- | MetaCyc_GHMD_1071_MONOMER | -
MNXR35070_i | D-alanine zwitterion + UDP-N-acetylmuramoyl-L-alanyl-γ-D-glutamyl-L-lysyl-D-alanine ⇌ UDP-N-acetylmuramoyl-L-alanyl-gamma-D-glutamyl-L-lysyl-D-alanyl-D-alanine(3-) + H2O | intracellular | 3.4.17.14 | - | -
MNXR26369_i | H(+) + UDP-N-acetylmuramoyl-L-alanyl-gamma-D-glutamyl-L-lysyl-D-alanyl-D-alanine(3-) + ADP + phosphate ⇌ ATP + D-alanyl-D-alanine + UDP-N-acetylmuramoyl-L-alanyl-D-gamma-glutamyl-L-lysine(3-) | intracellular | 6.3.2.10 | MetaCyc_GHMD_1132_MONOMER | -
MNXR61525_i | undecaprenyldiphosphonato-N-acetyl-(N-acetylglucosaminyl)muramoyl-L-alanyl-gamma-D-glutamyl-L-lysyl-D-alanyl-D-alanine + peptidoglycan ⇌ peptidoglycan + Undecaprenyl diphosphate | intracellular | 2.4.1.129 | MetaCyc_GHMD_882_MONOMER or MetaCyc_GHMD_1133_MONOMER or MetaCyc_GHMD_1809_MONOMER | -
MNXR62347_i | H(+) + a peptidoglycan dimer (S. aureus) + Undecaprenyl diphosphate ⇌ 2 undecaprenyldiphospho-N-acetyl-(N-acetylglucosaminyl)muramoyl-L-alanyl-D-isoglutaminyl-(glycyl)5-L-lysyl-D-alanyl-D-alanine | intracellular | 2.4.1.129 | MetaCyc_GHMD_882_MONOMER or MetaCyc_GHMD_1133_MONOMER or MetaCyc_GHMD_1809_MONOMER | -
MNXR63920_i | H(+) + a peptidoglycan dimer (meso-diaminopimelate containing) + Undecaprenyl diphosphate ⇌ 2 N-acetylmuramoyl-L-alanyl-D-glutamyl-meso-2,6-diaminopimelyl-D-alanyl-D-alanine-diphosphoundecaprenyl-N-acetylglucosamine | intracellular | 2.4.1.129 | MetaCyc_GHMD_882_MONOMER or MetaCyc_GHMD_1133_MONOMER or MetaCyc_GHMD_1809_MONOMER | -
MNXR62357_i | H(+) + a peptidoglycan dimer (E. faeciums) + Undecaprenyl diphosphate ⇌ 2 N-acetylmuramoyl-L-alanyl-D-isoglutaminyl-N-(β-D-asparaginyl)-L-lysyl-D-alanyl-D-alanine-diphosphoundecaprenyl-N-acetylglucosamine | intracellular | 2.4.1.129 | MetaCyc_GHMD_882_MONOMER or MetaCyc_GHMD_1133_MONOMER or MetaCyc_GHMD_1809_MONOMER | -
MNXR62124_i | (S)-4,5-dihydroxypentane-2,3-dione ⇌ (2R,4S)-2-methyl-2,4-dihydroxydihydrofuran-3-one | intracellular | - | - | -
MNXR62125_i | H2O + (2R,4S)-2-methyl-2,4-dihydroxydihydrofuran-3-one ⇌ (2R,4S)-2-methyltetrahydrofuran-2,3,3,4-tetrol | intracellular | - | - | -
MNXR24138_i | a DNA containing a apyrimidinic site ⇌ a damaged DNA pyrimidine | intracellular | 4.2.99.18 | MetaCyc_GHMD_1756_MONOMER | -
MNXR20567_i | H(+) + N-acetyl-D-glucosamine 6-phosphate + ADP ⇌ N-acetyl-beta-D-glucosamine + ATP | intracellular | 2.7.1.59 | MetaCyc_GHMD_542_MONOMER | -
MNXR61838_i | ATP + double-stranded DNA ⇌ a negatively supercoiled DNA + ADP + phosphate | intracellular | 5.99.1.3 | MetaCyc_GHMD_1829_MONOMER or MetaCyc_GHMD_1830_MONOMER | -
MNXR20040_i | a negatively supercoiled DNA ⇌ a relaxed DNA | intracellular | 5.99.1.2 | MetaCyc_GHMD_1482_MONOMER | -
MNXR38007_i | 1-palmitoyl-sn-glycerol 3-phosphate + a palmitoyl-[acp] ⇌ dipalmitoyl phosphatidate + holo-[acyl-carrier protein] | intracellular | 2.3.1.51 | MetaCyc_GHMD_940_MONOMER | -
MNXR63417_i | H2O + acyl-[acyl-carrier protein] ⇌ fatty acid anion + holo-[acyl-carrier protein] | intracellular | 3.1.2.14 | MetaCyc_GHMD_828_MONOMER | -
Acyl phosphate phosphohydrolase | H(+) + fatty acid anion + phosphate ⇌ acyl monophosphate + H2O | intracellular | 3.6.1.7 | MetaCyc_GHMD_579_MONOMER | -
MNXR63931_i | a 1,2-diacylglycerol-3-phosphate + holo-[acyl-carrier protein] ⇌ 1-acyl-sn-glycerol 3-phosphate + a 2,3,4-saturated fatty acyl-[acp] | intracellular | 2.3.1.51 | MetaCyc_GHMD_940_MONOMER | -
acyl-ACP:1-acyl-sn-glycerol-3-phosphate 2-O-acyltransferase | a 1,2-diacylglycerol-3-phosphate + holo-[acyl-carrier protein] ⇌ 1-acyl-sn-glycerol 3-phosphate + acyl-[acyl-carrier protein] | intracellular | 2.3.1.51 | MetaCyc_GHMD_940_MONOMER | -
beta-Lactamhydrolase | beta-lactam + H2O ⇌ a substituted β-amino acid | intracellular | 3.5.2.6 | MetaCyc_GHMD_93_MONOMER or MetaCyc_GHMD_747_MONOMER or MetaCyc_GHMD_1585_MONOMER | -
MNXR22398_i | 2,3-diketogulonate ⇌ 2-carboxy-L-xylonolactone | intracellular | - | - | -
MNXR22399_i | H2O + 2-carboxy-L-xylonolactone ⇌ H(+) + 2-carboxy-L-threo-pentonate | intracellular | - | - | -
MNXR22400_i | cyclic- 3,4-O-oxalyl-L-threonate ⇌ cyclic-2,3-O-oxalyl-L-threonate | intracellular | - | - | -
MNXR62222_i | H(+) + Cob(II)alamin + N-acetyl-phophinothricin tripeptide ⇌ N-acetyl-demethylphophinothricin tripeptide + methylcobalamin | intracellular | - | - | -
MNXR21052_i | H2O + 1-carboxylatovinyl carboxylatophosphonate(3-) ⇌ 2-phosphono-formylglycerate | intracellular | - | MetaCyc_GHMD_369_MONOMER | -
MNXR21056_i | H(+) + CMP + phosphate + 2-phosphono-formylglycerate ⇌ 3-phospho-D-glycerate + H2O + CMP-5'-phosphonoformate | intracellular | - | - | -
MNXR63871_i | ADP + single-stranded DNA + phosphate ⇌ a supercoiled duplex DNA + ATP | intracellular | - | MetaCyc_GHMD_710_MONOMER or MetaCyc_GHMD_1090_MONOMER or MetaCyc_GHMD_1505_MONOMER | -
MNXR20666_i | H2O + a protein-L-tyrosine phosphate ⇌ a [protein]-L-tyrosine + phosphate | intracellular | 3.1.3.48 | MetaCyc_GHMD_1474_MONOMER | -
MNXR63918_i | H2O + 3-trans,5-cis-tetradecadienoyl-CoA ⇌ H(+) + CoA + 3-trans,5-cis-tetradecadienoate | intracellular | 3.1.2.- | - | -
MNXR63919_i | 3-trans,5-cis-tetradecadienoyl-CoA ⇌ 2-trans,5-cis-tetradecadienoyl-CoA | intracellular | - | - | -
MNXR24269_i | H2O + 2-trans,5-cis-tetradecadienoyl-CoA ⇌ 3-hydroxy-5-cis-tetradecenoyl-CoA | intracellular | - | MetaCyc_GHMD_187_MONOMER | -
MNXR63856_i | sn-glycerol 1-phosphate(2-) + a diacylglycerol prolipoprotein ⇌ a prolipoprotein + sn-glycerol 3-phosphate(2-) | intracellular | - | MetaCyc_GHMD_618_MONOMER | -
MNXR55552_i | H(+) + guanosine 3',5'-bis(diphosphate) + AMP ⇌ ATP + GDP(2-) | intracellular | 2.7.6.5 | MetaCyc_GHMD_746_MONOMER | -
MNXR63988_i | H2O + dGDP + an oxidized NrdH glutaredoxin-like protein ⇌ GDP(2-) + a reduced NrdH glutaredoxin-like protein | intracellular | 1.17.4.- | - | -
MNXR62119_i | CDP + an oxidized NrdH glutaredoxin-like protein ⇌ H2O + dCDP + a reduced NrdH glutaredoxin-like protein | intracellular | 1.17.4.- | - | -
MNXR63986_i | UDP + a reduced NrdH glutaredoxin-like protein ⇌ H2O + dUDP + an oxidized NrdH glutaredoxin-like protein | intracellular | 1.17.4.- | - | -
MNXR63987_i | H2O + dADP + an oxidized NrdH glutaredoxin-like protein ⇌ ADP + a reduced NrdH glutaredoxin-like protein | intracellular | 1.17.4.- | - | -
MNXR19655_i | DNA combined with exogenous DNA to form a recombinational junction ⇌ resolution of recombinational junction formation of two intact strands | intracellular | 3.1.22.4 | MetaCyc_GHMD_1156_MONOMER or MetaCyc_GHMD_713_MONOMER | -
MNXR63103_i | H2O + linustatin ⇌ beta-D-glucose + linamarin | intracellular | 3.2.1.21 | MetaCyc_GHMD_1771_MONOMER | -
MNXR61839_i | H2O + 6-phosphonato-beta-D-glucosyl-(1->4)-D-glucose(2-) ⇌ beta-D-glucose + beta-D-glucose 6-phosphate(2-) | intracellular | 3.2.1.86 | MetaCyc_GHMD_694_MONOMER | -
MNXR63102_i | H2O + (R)-4-hydroxymandelonitrile beta-D-glucoside ⇌ beta-D-glucose + hydrogen cyanide + 4-hydroxybenzaldehyde | intracellular | 3.2.1.21 | MetaCyc_GHMD_1771_MONOMER | -
cellobiose glucohydrolase | 2 beta-D-glucose ⇌ beta-cellobiose + H2O | intracellular | 3.2.1.108, 3.2.1.21, 3.2.1.74 | MetaCyc_GHMD_1771_MONOMER | -
MNXR49061_i | beta-D-glucose + a non glucosylated glucose acceptor ⇌ beta-D-glucoside + H2O | intracellular | 3.2.1.21 | MetaCyc_GHMD_1771_MONOMER | -
MNXR23025_i | H2O + cis-beta-D-glucosyl-2-hydroxycinnamate ⇌ beta-D-glucose + cis-2-coumarate | intracellular | 3.2.1.21 | MetaCyc_GHMD_1771_MONOMER | -
MNXR63104_i | H2O + neolinustatin ⇌ beta-D-glucose + lotaustralin | intracellular | 3.2.1.21 | MetaCyc_GHMD_1771_MONOMER | -
MNXR63976_i | H2O + methyl β-D-glucoside 6-phosphate ⇌ methanol + beta-D-glucose 6-phosphate(2-) | intracellular | 3.2.1.86 | MetaCyc_GHMD_694_MONOMER | -
MNXR19759_i | beta-D-fructofuranose + beta-D-glucose 6-phosphate(2-) ⇌ sucrose 6(F)-phosphate(2-) + H2O | intracellular | 3.2.1.26 | MetaCyc_GHMD_445_MONOMER | -
MNXR24190_i | a 3' half-tRNA molecule with a hydroxyl on its 5' end ⇌ a ligated tRNA | intracellular | 6.5.1.- | MetaCyc_GHMD_342_MONOMER | -
RXN-14006 | S-methyl-5-thio-D-ribulose 1-phosphate(2-) ⇌ 1-methylthio-xylulose 5-phosphate: C6H11O7PS | intracellular | - | - | -
MNXR36979_i | N-acyl-D-glucosamine 6-phosphate ⇌ an N-acyl-D-mannosamine 6-phosphate | intracellular | 5.1.3.9 | MetaCyc_GHMD_1314_MONOMER | -
BIOMASS_REACTION | glycine + L-tyrosine zwitterion + L-aspartate(1-) + L-lysinium(1+) + L-threonine zwitterion + L-isoleucine zwitterion + L-leucine zwitterion + L-valine zwitterion + L-argininium(1+) + L-asparagine zwitterion + glutamate(1-) + L-glutamine zwitterion + L-proline + L-histidine zwitterion + L-alanine zwitterion + L-serine + L-cysteine zwitterion + L-methionine zwitterion + L-phenylalanine + L-tryptophan zwitterion + AMP + GMP(3-) + CMP + UMP(2-) + dAMP + dGMP(2-) + dCMP(2-) + dTMP + glycogen + ATP → ADP + phosphate + biomass | biomass | - | - | -
ATP:protein phosphotransferase | ATP + protein polypeptide chain ⇌ a phosphoprotein + ADP | intracellular | 2.7.1.13, 2.7.11.1, 2.7.11.10, 2.7.11.11, 2.7.11.12, 2.7.11.13, 2.7.11.17, 2.7.11.21, 2.7.11.22, 2.7.11.24, 2.7.11.25, 2.7.11.30, 2.7.11.8, 2.7.11.9, 2.7.12.1, 2.7.12.2 | MetaCyc_GHMD_1571_MONOMER or MetaCyc_GHMD_1805_MONOMER or MetaCyc_GHMD_1810_MONOMER | -
Phosphoprotein phosphohydrolase | H2O + a phosphoprotein ⇌ protein polypeptide chain + phosphate | intracellular | 3.1.3.16 | MetaCyc_GHMD_1808_MONOMER | -
MNXR20651_i | ATP + long chain polyphosphate ⇌ long chain polyphosphate + ADP | intracellular | 2.7.4.1 | MetaCyc_GHMD_855_MONOMER | -
MNXR63848_i | H2O + beta-D-fructofuranoside ⇌ beta-D-fructofuranose + beta-D-fructofuranoside | intracellular | 3.2.1.26 | MetaCyc_GHMD_445_MONOMER | -